Oxidative Phosphorylation in an organism or community that the file does not name
Subsystem of CparvumIowaII (acalvarezy/Crypto_transcriptomics), a genome-scale metabolic model of an organism or community that the file does not name. It holds 4 reactions and 6 genes.
The model file names no subsystems; reactions are grouped by the subsystem or pathway that their identifiers have in BiGG, VMH, KEGG or MetaCyc, so a group may be only a fragment of its pathway.

reaction | equation | compartment | EC | gene rule | PMID
Thioredoxin reductase (NADPH) | H+ + NADPH + Oxidized thioredoxin -> NADP+ + Reduced thioredoxin | cytoplasm | 1.6.4.5, 1.8.1.9 | (cgd2_4320-RA-p1 and cgd4_1650-RA-p1) or cgd4_1650-RA-p1 or cgd7_4080-RA-p1 | -
Inorganic pyrophosphatase | H2O + Diphosphate -> 2 Phosphate | mitochondrion | 3.6.1.1 | cgd4_1400-RA-p1 | -
ATP synthase  mitochondrial | ADP [mitochondrion] + 3 H+ [cytoplasm] + Phosphate [mitochondrion] -> ATP [mitochondrion] + H2O [mitochondrion] + 2 H+ [mitochondrion] | several | 3.6.3.14 | (cgd2_1360-RA-p1 and cgd6_610-RA-p1) or cgd2_1360-RA-p1 | -
ATP synthase (four protons for one ATP) | ADP [mitochondrion] + 4 H+ [cytoplasm] + Phosphate [mitochondrion] -> ATP [mitochondrion] + H2O [mitochondrion] + 3 H+ [mitochondrion] | several | 3.6.3.14 | - | -

Genes: cgd2_4320-RA-p1, cgd4_1650-RA-p1, cgd7_4080-RA-p1, cgd4_1400-RA-p1, cgd2_1360-RA-p1, cgd6_610-RA-p1